# Biosynthesis of secondary metabolites - Trematomus bernacchii (emerald rockcod) (part 3 of 3)
KEGG pathway tben01110
Organism: Trematomus bernacchii (emerald rockcod) (Eukaryotes > Animals > Fishes > other Teleostei)
Projected from a reference pathway through KEGG orthologs, so not all of it need apply to this organism.

Further reactions:
* Glutaryl-CoA <=> Crotonoyl-CoA. Glutaryl-CoA + Electron-transferring flavoprotein <=> Crotonoyl-CoA + Reduced electron-transferring flavoprotein + CO2 (R02488, EC 1.3.8.6). Catalysed by glutaryl-CoA dehydrogenase: gcdhb (117479991), 117480960, 117481708.
* L-2-Aminoadipate 6-semialdehyde <=> N6-(L-1,3-Dicarboxypropyl)-L-lysine. N6-(L-1,3-Dicarboxypropyl)-L-lysine + NAD+ + H2O <=> L-Glutamate + L-2-Aminoadipate 6-semialdehyde + NADH + H+ (R02313, EC 1.5.1.9). Catalysed by alpha-aminoadipic semialdehyde synthase: aass (117471823).
* N6-(L-1,3-Dicarboxypropyl)-L-lysine <=> L-Lysine. N6-(L-1,3-Dicarboxypropyl)-L-lysine + NADP+ + H2O <=> L-Lysine + 2-Oxoglutarate + NADPH + H+ (R00716, EC 1.5.1.8). Catalysed by alpha-aminoadipic semialdehyde synthase: aass.
* L-2-Aminoadipate <=> L-2-Aminoadipate 6-semialdehyde. L-2-Aminoadipate 6-semialdehyde + NAD+ + H2O <=> L-2-Aminoadipate + NADH + H+ (R03102, EC 1.2.1.31). Catalysed by aldehyde dehydrogenase family 7 member A1: aldh7a1.
* L-2-Aminoadipate <=> L-2-Aminoadipate 6-semialdehyde. L-2-Aminoadipate 6-semialdehyde + NADP+ + H2O <=> L-2-Aminoadipate + NADPH + H+ (R03103, EC 1.2.1.31). Catalysed by aldehyde dehydrogenase family 7 member A1: aldh7a1.
* Cephalosporin C <=> (7R)-7-(5-Carboxy-5-oxopentanoyl)aminocephalosporinate. Cephalosporin C + H2O + Oxygen <=> (7R)-7-(5-Carboxy-5-oxopentanoyl)aminocephalosporinate + Ammonia + Hydrogen peroxide (R07400, EC 1.4.3.3). Catalysed by D-amino-acid oxidase: 117496805.
* S-Adenosyl-L-methionine <=> S-Adenosylmethioninamine. S-Adenosyl-L-methionine + H+ <=> S-Adenosylmethioninamine + CO2 (R00178, EC 4.1.1.50). Catalysed by S-adenosylmethionine decarboxylase: amd1 (117498405).
* L-Arginine <=> Urea + L-Ornithine. L-Arginine + H2O <=> L-Ornithine + Urea (R00551, EC 3.5.3.1). Catalysed by arginase: arg2 (117493754).
* L-Arginine <=> L-Citrulline. 2 L-Arginine + 4 Oxygen + 3 NADPH + 3 H+ <=> 2 Nitric oxide + 2 L-Citrulline + 3 NADP+ + 4 H2O (R00557, EC 1.14.13.39). Catalysed by nitric-oxide synthase, brain: nos1 (117472383).
* Propanoyl-CoA <=> (S)-Methylmalonyl-CoA. ATP + Propanoyl-CoA + HCO3- <=> ADP + Orthophosphate + (S)-Methylmalonyl-CoA (R01859, EC 6.4.1.3). Catalysed by propionyl-CoA carboxylase alpha subunit: pcca (117475461); propionyl-CoA carboxylase beta subunit: pccb (117493862).
* Isocitrate <=> 2-Oxoglutarate. Isocitrate + NAD+ <=> 2-Oxoglutarate + CO2 + NADH + H+ (R00709, EC 1.1.1.41). Catalysed by isocitrate dehydrogenase (NAD+): idh3b (117475560), 117483481, idh3a (117491285), idh3g (117494449), 117498922.
* Isocitrate <=> Oxalosuccinate. Isocitrate + NADP+ <=> Oxalosuccinate + NADPH + H+ (R01899, EC 1.1.1.42). Catalysed by isocitrate dehydrogenase: idh2 (117491405), idh1 (117495764).
* Oxalosuccinate <=> 2-Oxoglutarate. Oxalosuccinate <=> 2-Oxoglutarate + CO2 (R00268, EC 1.1.1.42). Catalysed by isocitrate dehydrogenase: idh2, idh1.
* (S)-Malate <=> Fumarate. (S)-Malate <=> Fumarate + H2O (R01082, EC 4.2.1.2). Catalysed by fumarate hydratase, class II: fh (117495614).
* D-Glucose 1-phosphate <=> alpha-D-Glucose 6-phosphate (R00959, EC 5.4.2.2). Catalysed by phosphoglucomutase: 117488838, pgm1 (117495944); phosphoglucomutase / phosphopentomutase: pgm2 (117474774).
* alpha-D-Glucose 6-phosphate <=> beta-D-Glucose 6-phosphate (R02739, EC 5.3.1.9). Catalysed by glucose-6-phosphate isomerase: 117469670, gpib (117496664).
* beta-D-Glucose 6-phosphate <=> D-Glucono-1,5-lactone 6-phosphate. beta-D-Glucose 6-phosphate + NADP+ <=> D-Glucono-1,5-lactone 6-phosphate + NADPH + H+ (R02736, EC 1.1.1.363, 1.1.1.49). Catalysed by glucose-6-phosphate 1-dehydrogenase: 117479569, 117494416; hexose-6-phosphate dehydrogenase: h6pd (117489519).
* D-Glucono-1,5-lactone 6-phosphate <=> 6-Phospho-D-gluconate. D-Glucono-1,5-lactone 6-phosphate + H2O <=> 6-Phospho-D-gluconate (R02035, EC 3.1.1.31). Catalysed by 6-phosphogluconolactonase: pgls (117493424); hexose-6-phosphate dehydrogenase: h6pd.
* 6-Phospho-D-gluconate <=> D-Ribulose 5-phosphate. 6-Phospho-D-gluconate + NADP+ <=> D-Ribulose 5-phosphate + CO2 + NADPH + H+ (R01528, EC 1.1.1.44). Catalysed by 6-phosphogluconate dehydrogenase: pgd (117494394).
* 6-Phospho-D-gluconate <=> D-Ribulose 5-phosphate. 6-Phospho-D-gluconate + NAD+ <=> D-Ribulose 5-phosphate + CO2 + NADH + H+ (R10221, EC 1.1.1.343). Catalysed by 6-phosphogluconate dehydrogenase: pgd.
* beta-D-Glucose 6-phosphate <=> D-Glucono-1,5-lactone 6-phosphate. beta-D-Glucose 6-phosphate + NAD+ <=> D-Glucono-1,5-lactone 6-phosphate + NADH + H+ (R10907, EC 1.1.1.363). Catalysed by glucose-6-phosphate 1-dehydrogenase: 117479569, 117494416.
* alpha-D-Glucose 6-phosphate <=> beta-D-Fructose 6-phosphate (R02740, EC 5.3.1.9). Catalysed by glucose-6-phosphate isomerase: 117469670, gpib.
* alpha-D-Glucose 6-phosphate <=> D-Fructose 6-phosphate (R13199, EC 5.3.1.9). Catalysed by glucose-6-phosphate isomerase: 117469670, gpib.
* D-Glucose 1-phosphate <=> D-Glucose 6-phosphate (R08639, EC 5.4.2.2). Catalysed by phosphoglucomutase: 117488838, pgm1.
* D-Glucose 6-phosphate <=> D-Glucose. ATP + D-Glucose <=> ADP + D-Glucose 6-phosphate (R00299, EC 2.7.1.1, 2.7.1.2). Catalysed by hexokinase: 117471244, hk1 (117471245), 117481641, 117490391, hk2 (117496770); glucokinase: gck (117472657).
* D-Glucono-1,5-lactone <=> D-Gluconic acid. D-Glucono-1,5-lactone + H2O <=> D-Gluconic acid (R01519, EC 3.1.1.17). Catalysed by gluconolactonase: rgn (117469131).
* D-Gluconic acid <=> 6-Phospho-D-gluconate. ATP + D-Gluconic acid <=> ADP + 6-Phospho-D-gluconate (R01737, EC 2.7.1.12). Catalysed by gluconokinase: 117472408.
* D-Glucose 6-phosphate <=> D-Glucose. D-Glucose 6-phosphate + H2O <=> D-Glucose + Orthophosphate (R00303, EC 3.1.3.9). Catalysed by glucose-6-phosphatase: g6pca.2 (117473403), g6pca.1 (117473407), g6pc3 (117474026).
* D-Glucose 6-phosphate <=> D-Fructose 6-phosphate (R00771, EC 5.3.1.9). Catalysed by glucose-6-phosphate isomerase: 117469670, gpib.
* D-Glucose 6-phosphate <=> 1D-myo-Inositol 3-phosphate (R07324, EC 5.5.1.4). Catalysed by myo-inositol-1-phosphate synthase: 117476098.
* 1D-myo-Inositol 3-phosphate <=> myo-Inositol. 1D-myo-Inositol 3-phosphate + H2O <=> myo-Inositol + Orthophosphate (R01187, EC 3.1.3.25). Catalysed by myo-inositol-1(or 4)-monophosphatase: impa1 (117469453), 117485060, 117485074, 117498028, 117498386.
* Starch <=> D-Glucose 1-phosphate. Starch + Orthophosphate <=> Amylose + D-Glucose 1-phosphate (R02111, EC 2.4.1.1). Catalysed by glycogen phosphorylase: pygl (117481364), 117482669, pygma (117490611); glycogen debranching enzyme: agla (117473608).
* Starch <=> Maltose + Dextrin. Starch <=> Dextrin + Maltose (R02112, EC 3.2.1.1). Catalysed by alpha-amylase: 117500124.
* Maltodextrin <=> Maltose. Maltodextrin + H2O <=> Maltose (R11262, EC 3.2.1.1). Catalysed by alpha-amylase: 117500124.
* alpha,alpha-Trehalose <=> D-Glucose. alpha,alpha-Trehalose + H2O <=> 2 D-Glucose (R00010, EC 3.2.1.28). Catalysed by alpha,alpha-trehalase: treh (117468743).
* Succinate <=> Succinyl-CoA. GTP + Succinate + CoA <=> GDP + Orthophosphate + Succinyl-CoA (R00432, EC 6.2.1.4). Catalysed by succinyl-CoA synthetase alpha subunit: suclg1 (117474750); succinyl-CoA synthetase beta subunit: suclg2 (117475616), sucla2 (117479184).
* Succinate <=> Succinyl-CoA. ITP + Succinate + CoA <=> IDP + Orthophosphate + Succinyl-CoA (R00727, EC 6.2.1.4). Catalysed by succinyl-CoA synthetase alpha subunit: suclg1; succinyl-CoA synthetase beta subunit: suclg2, sucla2.
* Succinate <=> Fumarate. Quinone + Succinate <=> Hydroquinone + Fumarate (R02164, EC 1.3.5.1). Catalysed by succinate dehydrogenase (ubiquinone) flavoprotein subunit: sdha (117480231); succinate dehydrogenase (ubiquinone) iron-sulfur subunit: sdhb (117490000), 117493970; succinate dehydrogenase (ubiquinone) cytochrome b560 subunit: sdhc (117500083); succinate dehydrogenase (ubiquinone) membrane anchor subunit: sdhdb (117468784).
* L-Threonine <=> Glycine. L-Threonine <=> Glycine + Acetaldehyde (R00751, EC 4.1.2.48). Catalysed by threonine aldolase: tha1 (117473382).
* L-Threonine <=> 2-Oxobutanoate. L-Threonine <=> 2-Oxobutanoate + Ammonia (R00996, EC 4.3.1.19). Catalysed by threonine dehydratase: 117476236; L-serine/L-threonine ammonia-lyase: 117472968, 117486639.
* Fe-coproporphyrin III <=> Coproporphyrin III. Fe-coproporphyrin III + 2 H+ <=> Coproporphyrin III + Fe2+ (R11329, EC 4.99.1.9). Catalysed by protoporphyrin/coproporphyrin ferrochelatase: fech.
* Aminofructose 6-phosphate <=> Iminoerythrose 4-phosphate. Aminofructose 6-phosphate + D-Ribose 5-phosphate <=> Iminoerythrose 4-phosphate + Sedoheptulose 7-phosphate (R06590, EC 2.2.1.1). Catalysed by transketolase: 117489417, tktb, 117494358.
* Cadaverine <=> 5-Aminopentanal. Cadaverine + H2O + Oxygen <=> 5-Aminopentanal + Ammonia + Hydrogen peroxide (R06740, EC 1.4.3.21). Catalysed by primary-amine oxidase: 117469199, 117469300.
* AMP <=> ADP. ADP + H2O <=> AMP + Orthophosphate (R00122, EC 3.6.1.5). Catalysed by apyrase: entpd1, entpd3.
* AMP <=> ADP. ATP + AMP <=> 2 ADP (R00127, EC 2.7.4.3). Catalysed by adenylate kinase: ak1 (117476424), ak2 (117478120), ak8 (117485204), 117486061, ak7b (117486332), ak4 (117495714), ak5 (117500320); adenylate kinase: ak6 (117472792); adenylate/nucleoside-diphosphate kinase: ak9.
* AMP <=> IMP. AMP + H2O <=> IMP + Ammonia (R00181, EC 3.5.4.6). Catalysed by AMP deaminase: ampd3a (117471665), 117489521, ampd1 (117493985), ampd2b (117494536), ampd3b (117497235).
* IMP <=> 1-(5'-Phosphoribosyl)-5-formamido-4-imidazolecarboxamide. IMP + H2O <=> 1-(5'-Phosphoribosyl)-5-formamido-4-imidazolecarboxamide (R01127, EC 3.5.4.10). Catalysed by phosphoribosylaminoimidazolecarboxamide formyltransferase / IMP cyclohydrolase: atic (117471801).
* IMP <=> Xanthosine 5'-phosphate. IMP + NAD+ + H2O <=> Xanthosine 5'-phosphate + NADH + H+ (R01130, EC 1.1.1.205). Catalysed by IMP dehydrogenase: impdh1b (117484898), impdh1a (117491217), impdh2 (117494522).
* Xanthosine 5'-phosphate <=> Xanthine. Xanthosine 5'-phosphate + Diphosphate <=> Xanthine + 5-Phospho-alpha-D-ribose 1-diphosphate (R02142, EC 2.4.2.8). Catalysed by hypoxanthine phosphoribosyltransferase: hprt1 (117475126), hprt1l (117491682).
* Xanthosine 5'-phosphate <=> Xanthosine. Xanthosine 5'-phosphate + H2O <=> Xanthosine + Orthophosphate (R02719, EC 3.1.3.5). Catalysed by 5'-nucleotidase: 117470835, nt5c2b (117474711), nt5c2l1 (117476257), nt5c1aa (117482840), nt5c2a (117483585), 117484598, 117486963, 117494539; 5'-nucleotidase: 117477218, 117498807.
* Xanthosine <=> Xanthine. Xanthosine + Orthophosphate <=> Xanthine + alpha-D-Ribose 1-phosphate (R02297, EC 2.4.2.1). Catalysed by purine-nucleoside phosphorylase: pnp4a (117489890), pnp6 (117491889), pnp5a (117497976), 117500075.
* AMP <=> ADP. Nucleoside triphosphate + AMP <=> NDP + ADP (R00333, EC 2.7.4.10). Catalysed by nucleoside-triphosphate--adenylate kinase: ak3 (117476412).
* L-Asparagine <=> L-Aspartate. L-Asparagine + H2O <=> L-Aspartate + Ammonia (R00485, EC 3.5.1.1). Catalysed by L-asparaginase / beta-aspartyl-peptidase: asrgl1 (117475355), 117499716, 117499718.
* Sulfate <=> Adenylyl sulfate. ATP + Sulfate <=> Diphosphate + Adenylyl sulfate (R00529, EC 2.7.7.4). Catalysed by 3'-phosphoadenosine 5'-phosphosulfate synthase: papss1 (117481693), 117499933.
* L-Asparagine <=> L-Aspartate. ATP + L-Aspartate + L-Glutamine + H2O <=> AMP + Diphosphate + L-Asparagine + L-Glutamate (R00578, EC 6.3.5.4). Catalysed by asparagine synthase (glutamine-hydrolysing): asns (117482814).
* N-Acetylornithine <=> L-Ornithine. N-Acetylornithine + H2O <=> Acetate + L-Ornithine (R00669, EC 3.5.1.14). Catalysed by aminoacylase: 117489886.
* (S)-Lactate <=> Pyruvate. (S)-Lactate + NAD+ <=> Pyruvate + NADH + H+ (R00703, EC 1.1.1.27). Catalysed by L-lactate dehydrogenase: ldhba (117483255), ldha (117491622), ldhbb (117494970).
* Ethanol <=> Acetaldehyde. Ethanol + NADP+ <=> Acetaldehyde + NADPH + H+ (R00746, EC 1.1.1.2). Catalysed by alcohol dehydrogenase (NADP+): akr1a1a (117476059), akr1a1b (117490997).
* Ethanol <=> Acetaldehyde. Ethanol + NAD+ <=> Acetaldehyde + NADH + H+ (R00754, EC 1.1.1.1). Catalysed by S-(hydroxymethyl)glutathione dehydrogenase / alcohol dehydrogenase: 117486626, 117486635, 117486675, 117486676, 117486678, 117486679, 117486680, 117486681, 117486752, 117491028, 117491042.
* 5-Phosphoribosylamine <=> 5-Phospho-alpha-D-ribose 1-diphosphate. 5-Phosphoribosylamine + Diphosphate + L-Glutamate <=> L-Glutamine + 5-Phospho-alpha-D-ribose 1-diphosphate + H2O (R01072, EC 2.4.2.14). Catalysed by amidophosphoribosyltransferase: ppat (117495071).
* L-Leucine <=> 4-Methyl-2-oxopentanoate. L-Leucine + 2-Oxoglutarate <=> 4-Methyl-2-oxopentanoate + L-Glutamate (R01090, EC 2.6.1.42). Catalysed by branched-chain amino acid aminotransferase: bcat2.
* Butanoyl-CoA <=> Crotonoyl-CoA. Butanoyl-CoA + FAD <=> FADH2 + Crotonoyl-CoA (R01175, EC 1.3.3.6, 1.3.8.1, 1.3.8.7). Catalysed by acyl-CoA oxidase: acox1, acox3; butyryl-CoA dehydrogenase: acads (117497083); acyl-CoA dehydrogenase: acadm (117500184); short-chain 2-methylacyl-CoA dehydrogenase: acadsb (117473633).
* alpha-D-Glucose <=> beta-D-Glucose (R01602, EC 5.1.3.3). Catalysed by aldose 1-epimerase: galm (117483606).
* beta-D-Glucose <=> beta-D-Glucose 6-phosphate. ATP + beta-D-Glucose <=> ADP + beta-D-Glucose 6-phosphate (R01600, EC 2.7.1.1, 2.7.1.2). Catalysed by hexokinase: 117471244, hk1, 117481641, 117490391, hk2; glucokinase: gck.
* beta-D-Glucose <=> beta-D-Glucose 6-phosphate. beta-D-Glucose + ADP <=> beta-D-Glucose 6-phosphate + AMP (R09086, EC 2.7.1.147). Catalysed by ADP-dependent glucokinase: adpgk2 (117471358), adpgk (117497273).
* alpha-D-Glucose <=> alpha-D-Glucose 6-phosphate. ATP + alpha-D-Glucose <=> ADP + alpha-D-Glucose 6-phosphate (R01786, EC 2.7.1.1, 2.7.1.2). Catalysed by hexokinase: 117471244, hk1, 117481641, 117490391, hk2; glucokinase: gck.
* (S)-3-Hydroxybutanoyl-CoA <=> Acetoacetyl-CoA. (S)-3-Hydroxybutanoyl-CoA + NAD+ <=> Acetoacetyl-CoA + NADH + H+ (R01975, EC 1.1.1.35). Catalysed by 3-hydroxyacyl-CoA dehydrogenase: hadh (117481691); enoyl-CoA hydratase / 3-hydroxyacyl-CoA dehydrogenase / 3,2-trans-enoyl-CoA isomerase: ehhadh (117485854).
* 2-Hexaprenyl-3-methyl-5-hydroxy-6-methoxy-1,4-benzoquinone <=> Ubiquinone-6. 2-Hexaprenyl-3-methyl-5-hydroxy-6-methoxy-1,4-benzoquinone + S-Adenosyl-L-methionine <=> Ubiquinone-6 + S-Adenosyl-L-homocysteine (R02175, EC 2.1.1.64). Catalysed by polyprenyldihydroxybenzoate methyltransferase / 3-demethylubiquinol 3-O-methyltransferase: coq3.
* Bilirubin <=> Bilirubin beta-diglucuronide. 2 UDP-glucuronate + Bilirubin <=> 2 UDP + Bilirubin beta-diglucuronide (R02389, EC 2.4.1.17). Catalysed by glucuronosyltransferase: 117471455, 117471456, 117471473, 117471474, 117471475, 117471476, 117471477, 117472436, 117472437, 117472438, 117472513, 117472514, 117473750, 117485712, 117485713, ugt5g1 (117487703), 117489022, 117490395, 117490396, 117490397, 117490398, 117490764, 117491351.
* Bilirubin beta-diglucuronide <=> D-Urobilinogen. Bilirubin beta-diglucuronide + 2 H2O + 3 Reduced acceptor <=> D-Urobilinogen + 2 D-Glucuronate + 3 Acceptor (R04979, EC 3.2.1.31). Catalysed by beta-glucuronidase: gusb (117469429).
* Bilirubin <=> Biliverdin. Bilirubin + NAD+ <=> Biliverdin + NADH + H+ (R02391, EC 1.3.1.24). Catalysed by biliverdin reductase: 117470078, 117470079; biliverdin reductase / flavin reductase: blvrb (117471124).
* Bilirubin <=> Biliverdin. Bilirubin + NADP+ <=> Biliverdin + NADPH + H+ (R02393, EC 1.3.1.24). Catalysed by biliverdin reductase: 117470078, 117470079; biliverdin reductase / flavin reductase: blvrb.
* Prunasin <=> Mandelonitrile. Prunasin + H2O <=> Mandelonitrile + D-Glucose (R02558, EC 3.2.1.21). Catalysed by beta-glucosidase: gba3.
* Long-chain acyl-CoA <=> Long-chain fatty acid. Long-chain acyl-CoA + H2O <=> Long-chain fatty acid + CoA (R09450, EC 3.1.2.2). Catalysed by acyl-coenzyme A thioesterase 1/2/4: 117479722, 117479723, 117486872, 117500154, 117500155, 117500156; acyl-coenzyme A thioesterase THEM4: them4 (117480579); acyl-coenzyme A thioesterase 7: acot7 (117494154).
* Long-chain acyl-CoA <=> Long-chain alcohol. Long-chain acyl-CoA + 2 NADPH + 2 H+ <=> Long-chain alcohol + 2 NADP+ + CoA (R10104, EC 1.2.1.84). Catalysed by alcohol-forming fatty acyl-CoA reductase: far1 (117484456), si:dkey-97m3.1 (117484954).
* Prunasin <=> Amygdalin. Prunasin + D-Glucose <=> Amygdalin + H2O (R02985, EC 3.2.1.21). Catalysed by beta-glucosidase: gba3.
* (S)-3-Hydroxybutanoyl-CoA <=> Crotonoyl-CoA. (S)-3-Hydroxybutanoyl-CoA <=> Crotonoyl-CoA + H2O (R03026, EC 4.2.1.17). Catalysed by enoyl-CoA hydratase: echs1 (117499490); enoyl-CoA hydratase / 3-hydroxyacyl-CoA dehydrogenase / 3,2-trans-enoyl-CoA isomerase: ehhadh; enoyl-CoA hydratase / long-chain 3-hydroxyacyl-CoA dehydrogenase: hadhab (117493891).
* (S)-2-Methylbutanoyl-CoA <=> 2-Methylbut-2-enoyl-CoA. (S)-2-Methylbutanoyl-CoA + Acceptor <=> 2-Methylbut-2-enoyl-CoA + Reduced acceptor (R03172, EC 1.3.8.1, 1.3.8.5, 1.3.8.7). Catalysed by butyryl-CoA dehydrogenase: acads; acyl-CoA dehydrogenase: acadm; short-chain 2-methylacyl-CoA dehydrogenase: acadsb.
* Links (S)-2-Methylbutanoyl-CoA and CoA. (S)-2-Methylbutanoyl-CoA + Enzyme N6-(dihydrolipoyl)lysine <=> CoA + [Dihydrolipoyllysine-residue (2-methylpropanoyl)transferase] S-(2-methylbutanoyl)dihydrolipoyllysine (R03174, EC 2.3.1.168). Catalysed by 2-oxoisovalerate dehydrogenase E2 component (dihydrolipoyl transacylase): dbt (117497835).
* Lathosterol <=> 5alpha-Cholest-8-en-3beta-ol (R03353, EC 5.3.3.5). Catalysed by cholestenol Delta-isomerase: ebp.
* Calcidiol <=> Vitamin D3. Calcidiol + [Oxidized NADPH---hemoprotein reductase] + H2O <=> Vitamin D3 + [Reduced NADPH---hemoprotein reductase] + Oxygen (R03611, EC 1.14.14.24). Catalysed by vitamin D 25-hydroxylase: cyp2r1 (117471692).
* 5-Phosphoribosylamine <=> 5'-Phosphoribosylglycinamide. ATP + 5-Phosphoribosylamine + Glycine <=> ADP + Orthophosphate + 5'-Phosphoribosylglycinamide (R04144, EC 6.3.4.13). Catalysed by phosphoribosylamine--glycine ligase / phosphoribosylglycinamide formyltransferase / phosphoribosylformylglycinamidine cyclo-ligase: gart (117499100).
* 5'-Phosphoribosylglycinamide <=> 5'-Phosphoribosyl-N-formylglycinamide. 10-Formyltetrahydrofolate + 5'-Phosphoribosylglycinamide <=> Tetrahydrofolate + 5'-Phosphoribosyl-N-formylglycinamide (R04325, EC 2.1.2.2). Catalysed by phosphoribosylamine--glycine ligase / phosphoribosylglycinamide formyltransferase / phosphoribosylformylglycinamidine cyclo-ligase: gart.
* 5'-Phosphoribosyl-N-formylglycinamide <=> 2-(Formamido)-N1-(5'-phosphoribosyl)acetamidine. ATP + 5'-Phosphoribosyl-N-formylglycinamide + L-Glutamine + H2O <=> ADP + Orthophosphate + 2-(Formamido)-N1-(5'-phosphoribosyl)acetamidine + L-Glutamate (R04463, EC 6.3.5.3). Catalysed by phosphoribosylformylglycinamidine synthase: pfas (117495571).
* 2-(Formamido)-N1-(5'-phosphoribosyl)acetamidine <=> Aminoimidazole ribotide. ATP + 2-(Formamido)-N1-(5'-phosphoribosyl)acetamidine <=> ADP + Orthophosphate + Aminoimidazole ribotide (R04208, EC 6.3.3.1). Catalysed by phosphoribosylamine--glycine ligase / phosphoribosylglycinamide formyltransferase / phosphoribosylformylglycinamidine cyclo-ligase: gart.
* 1-(5-Phospho-D-ribosyl)-5-amino-4-imidazolecarboxylate <=> Aminoimidazole ribotide. 1-(5-Phospho-D-ribosyl)-5-amino-4-imidazolecarboxylate <=> Aminoimidazole ribotide + CO2 (R04209, EC 4.1.1.21). Catalysed by phosphoribosylaminoimidazole carboxylase / phosphoribosylaminoimidazole-succinocarboxamide synthase: paics (117495070).
* 1-(5-Phospho-D-ribosyl)-5-amino-4-imidazolecarboxylate <=> 1-(5'-Phosphoribosyl)-5-amino-4-(N-succinocarboxamide)-imidazole. ATP + 1-(5-Phospho-D-ribosyl)-5-amino-4-imidazolecarboxylate + L-Aspartate <=> ADP + Orthophosphate + 1-(5'-Phosphoribosyl)-5-amino-4-(N-succinocarboxamide)-imidazole (R04591, EC 6.3.2.6). Catalysed by phosphoribosylaminoimidazole carboxylase / phosphoribosylaminoimidazole-succinocarboxamide synthase: paics.
* 1-(5'-Phosphoribosyl)-5-amino-4-(N-succinocarboxamide)-imidazole <=> 1-(5'-Phosphoribosyl)-5-amino-4-imidazolecarboxamide. 1-(5'-Phosphoribosyl)-5-amino-4-(N-succinocarboxamide)-imidazole <=> Fumarate + 1-(5'-Phosphoribosyl)-5-amino-4-imidazolecarboxamide (R04559, EC 4.3.2.2). Catalysed by adenylosuccinate lyase: adsl (117493126).
* 1-(5'-Phosphoribosyl)-5-amino-4-imidazolecarboxamide <=> 1-(5'-Phosphoribosyl)-5-formamido-4-imidazolecarboxamide. 10-Formyltetrahydrofolate + 1-(5'-Phosphoribosyl)-5-amino-4-imidazolecarboxamide <=> Tetrahydrofolate + 1-(5'-Phosphoribosyl)-5-formamido-4-imidazolecarboxamide (R04560, EC 2.1.2.3). Catalysed by phosphoribosylaminoimidazolecarboxamide formyltransferase / IMP cyclohydrolase: atic.
* (2S,3S)-3-Hydroxy-2-methylbutanoyl-CoA <=> 2-Methylacetoacetyl-CoA. (2S,3S)-3-Hydroxy-2-methylbutanoyl-CoA + NAD+ <=> 2-Methylacetoacetyl-CoA + NADH + H+ (R04203, EC 1.1.1.178, 1.1.1.35). Catalysed by 3-hydroxyacyl-CoA dehydrogenase: hadh; enoyl-CoA hydratase / 3-hydroxyacyl-CoA dehydrogenase / 3,2-trans-enoyl-CoA isomerase: ehhadh; 3-hydroxyacyl-CoA dehydrogenase / 3-hydroxy-2-methylbutyryl-CoA dehydrogenase: hsd17b10 (117483467), 117483479, 117483535.
* (2S,3S)-3-Hydroxy-2-methylbutanoyl-CoA <=> 2-Methylbut-2-enoyl-CoA. (2S,3S)-3-Hydroxy-2-methylbutanoyl-CoA <=> 2-Methylbut-2-enoyl-CoA + H2O (R04204, EC 4.2.1.17). Catalysed by enoyl-CoA hydratase: echs1; enoyl-CoA hydratase / 3-hydroxyacyl-CoA dehydrogenase / 3,2-trans-enoyl-CoA isomerase: ehhadh; enoyl-CoA hydratase / long-chain 3-hydroxyacyl-CoA dehydrogenase: hadhab.
* Lathosterol <=> 7-Dehydrocholesterol. Lathosterol + 2 Ferrocytochrome b5 + Oxygen + 2 H+ <=> 7-Dehydrocholesterol + 2 Ferricytochrome b5 + 2 H2O (R07215, EC 1.14.19.20). Catalysed by Delta7-sterol 5-desaturase: 117479898, 117491402.
* 1,7-Dimethylxanthine <=> 5-Acetylamino-6-formylamino-3-methyluracil (R07940, EC 2.3.1.5). Catalysed by arylamine N-acetyltransferase: 117496663, 117496691, 117496694, 117496705.
* 1,7-Dimethylxanthine <=> 1,7-Dimethyluric acid. 1,7-Dimethylxanthine + Oxygen + H2O <=> 1,7-Dimethyluric acid + Hydrogen peroxide (R07977, EC 1.17.3.2). Catalysed by xanthine dehydrogenase/oxidase: 117475733.
* alpha-D-Glucose <=> alpha-D-Glucose 6-phosphate. alpha-D-Glucose + ADP <=> alpha-D-Glucose 6-phosphate + AMP (R09085, EC 2.7.1.147). Catalysed by ADP-dependent glucokinase: adpgk2, adpgk.
* Very-long-chain (3R)-3-hydroxyacyl-CoA <=> Very-long-chain 3-oxoacyl-CoA. Very-long-chain (3R)-3-hydroxyacyl-CoA + NADP+ <=> Very-long-chain 3-oxoacyl-CoA + NADPH + H+ (R10826, EC 1.1.1.330). Catalysed by 17beta-estradiol 17-dehydrogenase / very-long-chain 3-oxoacyl-CoA reductase: hsd17b12b (117471648), hsd20b2 (117490568), hsd17b12a (117497263).
* Very-long-chain (3R)-3-hydroxyacyl-CoA <=> Very-long-chain trans-2,3-dehydroacyl-CoA. Very-long-chain (3R)-3-hydroxyacyl-CoA <=> Very-long-chain trans-2,3-dehydroacyl-CoA + H2O (R10827, EC 4.2.1.134). Catalysed by very-long-chain (3R)-3-hydroxyacyl-CoA dehydratase: 117471778, hacd4 (117482689), hacd3 (117491389), hacd2 (117496087), hacd1 (117497117).
* Very-long-chain trans-2,3-dehydroacyl-CoA <=> Very-long-chain acyl-CoA. Very-long-chain acyl-CoA + NADP+ <=> Very-long-chain trans-2,3-dehydroacyl-CoA + NADPH + H+ (R10828, EC 1.3.1.93). Catalysed by very-long-chain enoyl-CoA reductase: tecrb (117474617), 117484129, tecra (117493419).
* UDP-glucose <=> D-Glucose 1-phosphate. UDP-glucose + H2O <=> UMP + D-Glucose 1-phosphate (R00287, EC 3.6.1.9). Catalysed by ectonucleotide pyrophosphatase/phosphodiesterase family member 1/3: 117477537, enpp1 (117486896).
* UDP-glucose <=> D-Glucose 1-phosphate. UTP + D-Glucose 1-phosphate <=> Diphosphate + UDP-glucose (R00289, EC 2.7.7.9). Catalysed by UTP--glucose-1-phosphate uridylyltransferase: 117481825, ugp2b (117487256).
* UDP-glucose <=> Amylose. UDP-glucose + Amylose <=> UDP + Amylose (R00292, EC 2.4.1.11). Catalysed by glycogen synthase: gys2 (117483082), gys1 (117492401); glycogenin: gyg1a (117493802), 117498158, gyg2 (117498954).
* D-Fructose <=> D-Fructose 6-phosphate. ATP + D-Fructose <=> ADP + D-Fructose 6-phosphate (R00760, EC 2.7.1.1). Catalysed by hexokinase: 117471244, hk1, 117481641, 117490391, hk2.
* Sucrose <=> D-Fructose. Sucrose + H2O <=> D-Fructose + D-Glucose (R00801, EC 3.2.1.20). Catalysed by maltase-glucoamylase: si (117470040); lysosomal alpha-glucosidase: si:ch73-12o23.1 (117482174), 117492328, 117492329, 117492330.
* (S)-3-Methyl-2-oxopentanoic acid + Enzyme N6-(lipoyl)lysine <=> [Dihydrolipoyllysine-residue (2-methylpropanoyl)transferase] S-(2-methylbutanoyl)dihydrolipoyllysine + CO2 (R04225, EC 1.2.4.4). Catalysed by 2-oxoisovalerate dehydrogenase E1 component subunit alpha: bckdha (117468764); 2-oxoisovalerate dehydrogenase E1 component subunit beta: bckdhb (117480556).
* Episterol + 2 Ferrocytochrome b5 + Oxygen + 2 H+ <=> 5,7,24(28)-Ergostatrienol + 2 Ferricytochrome b5 + 2 H2O (R07505). Catalysed by Delta7-sterol 5-desaturase: 117479898, 117491402.
* Enzyme N6-(dihydrolipoyl)lysine + NAD+ <=> Enzyme N6-(lipoyl)lysine + NADH + H+ (R07618, EC 1.8.1.4). Catalysed by dihydrolipoyl dehydrogenase: dldh.

Other genes on the map:
* pdhx (117491595): dihydrolipoamide dehydrogenase-binding protein of pyruvate dehydrogenase complex [K13997]
* bpnt2 (117473872): inositol monophosphatase 3 [K15759; EC 3.1.3.7]

Modules complete in this genome:
* C10-C20 isoprenoid biosynthesis, non-plant eukaryotes (M00367)
* C5 isoprenoid biosynthesis, mevalonate pathway (M00095)
* Heme biosynthesis, animals and fungi, glycine => heme (M00868)
